A KEGG organism pathway
Organism: Vibrio cholerae O1 El Tor MS6 (Prokaryotes > Bacteria > other Gammaproteobacteria > Vibrio)
Genes are placed on KEGG's reference pathway by orthology. The organism may not use every step.

Reaction sequence 1:
Step 1: Acetyl-CoA <=> Acetyl phosphate. Acetyl-CoA + Orthophosphate <=> CoA + Acetyl phosphate (R00230, EC 2.3.1.8). Catalysed by phosphate acetyltransferase: MS6_0888.
Step 2: Acetyl phosphate <=> Acetate. ATP + Acetate <=> ADP + Acetyl phosphate (R00315, EC 2.7.2.1). Catalysed by acetate kinase: MS6_0889, MS6_A0214.

Reaction sequence 2 (genes listed for only part of it):
Step 1: Acetyl-CoA => Pyruvate. 2 Reduced ferredoxin + Acetyl-CoA + CO2 + 2 H+ <=> 2 Oxidized ferredoxin + Pyruvate + CoA (R01196, EC 1.2.7.1). Catalysed by pyruvate-ferredoxin/flavodoxin oxidoreductase: MS6_A0581. Alternatively: Pyruvate + CoA + Oxidized flavodoxin <=> Acetyl-CoA + CO2 + Reduced flavodoxin (R10866, EC 1.2.8.1). Catalysed by pyruvate-ferredoxin/flavodoxin oxidoreductase: MS6_A0581.
Step 2: Pyruvate => Phosphoenolpyruvate. ATP + Pyruvate + H2O <=> AMP + Phosphoenolpyruvate + Orthophosphate (R00199, EC 2.7.9.2). Catalysed by pyruvate, water dikinase: MS6_A1019.
Step 3: Phosphoenolpyruvate => Oxaloacetate. Orthophosphate + Oxaloacetate <=> H2O + Phosphoenolpyruvate + CO2 (R00345, EC 4.1.1.31). Catalysed by phosphoenolpyruvate carboxylase: MS6_2366.
Step 4: Oxaloacetate => (S)-Malate. (S)-Malate + NAD+ <=> Oxaloacetate + NADH + H+ (R00342, EC 1.1.1.37). Catalysed by malate dehydrogenase: MS6_0285.
Step 5: (S)-Malate <=> Fumarate. (S)-Malate <=> Fumarate + H2O (R01082, EC 4.2.1.2). Catalysed by fumarate hydratase, class I: MS6_1084; fumarate hydratase, class II: MS6_1356.
Step 6: Fumarate <=> Succinate. Quinone + Succinate <=> Hydroquinone + Fumarate (R02164, EC 1.3.5.1). Catalysed by succinate dehydrogenase flavoprotein subunit: MS6_1849; succinate dehydrogenase iron-sulfur subunit: MS6_1848; succinate dehydrogenase cytochrome b subunit: MS6_1851; succinate dehydrogenase membrane anchor subunit: MS6_1850; succinate dehydrogenase flavoprotein subunit: MS6_2373; succinate dehydrogenase iron-sulfur subunit: MS6_2374; succinate dehydrogenase subunit C: MS6_2375; succinate dehydrogenase subunit D: MS6_2376.
Step 7: Succinate => Succinyl-CoA. ATP + Succinate + CoA <=> ADP + Orthophosphate + Succinyl-CoA (R00405, EC 6.2.1.5). Catalysed by succinyl-CoA synthetase alpha subunit: MS6_1844; succinyl-CoA synthetase beta subunit: MS6_1845.
Step 8: Succinyl-CoA => 2-Oxoglutarate. Reaction R01197. No gene is listed for this step.
Step 9: 2-Oxoglutarate => Isocitrate. Isocitrate + NADP+ <=> 2-Oxoglutarate + CO2 + NADPH + H+ (R00267, EC 1.1.1.42). Catalysed by isocitrate dehydrogenase: MS6_0931.
Step 10: Isocitrate => cis-Aconitate. Isocitrate <=> cis-Aconitate + H2O (R01900, EC 4.2.1.3). Catalysed by aconitate hydratase 2 / 2-methylisocitrate dehydratase: MS6_0422.
Step 11: cis-Aconitate => Citrate. Citrate <=> cis-Aconitate + H2O (R01325, EC 4.2.1.3). Catalysed by aconitate hydratase 2 / 2-methylisocitrate dehydratase: MS6_0422.
Step 12: Citrate => (3S)-Citryl-CoA. Reaction R01322. No gene is listed for this step.
Step 13: (3S)-Citryl-CoA => Oxaloacetate + Acetyl-CoA. Reaction R00354. No gene is listed for this step.

Further reactions:
* Acetyl-CoA => Malonyl-CoA. ATP + Acetyl-CoA + HCO3- <=> ADP + Orthophosphate + Malonyl-CoA (R00742, EC 6.4.1.2). Catalysed by acetyl-CoA carboxylase, biotin carboxylase subunit: MS6_0157; acetyl-CoA carboxylase carboxyl transferase subunit alpha: MS6_1990; acetyl-CoA carboxylase carboxyl transferase subunit beta: MS6_0794; acetyl-CoA carboxylase biotin carboxyl carrier protein: MS6_0158.
* Acetoacetyl-CoA => Acetyl-CoA. 2 Acetyl-CoA <=> CoA + Acetoacetyl-CoA (R00238, EC 2.3.1.9). Catalysed by acetyl-CoA C-acetyltransferase: MS6_A0737.
* Formate + Tetrahydrofolate => 10-Formyltetrahydrofolate. Tetrahydrofolate + Formate + ATP <=> ADP + Orthophosphate + 10-Formyltetrahydrofolate (R00943, EC 6.3.4.3). Catalysed by formate--tetrahydrofolate ligase: MS6_A0664.
* 10-Formyltetrahydrofolate => 5,10-Methenyltetrahydrofolate. 5,10-Methenyltetrahydrofolate + H2O <=> 10-Formyltetrahydrofolate + H+ (R01655, EC 3.5.4.9). Catalysed by methylenetetrahydrofolate dehydrogenase (NADP+) / methenyltetrahydrofolate cyclohydrolase: MS6_1703.
* 5,10-Methenyltetrahydrofolate => 5,10-Methylenetetrahydrofolate. 5,10-Methylenetetrahydrofolate + NADP+ <=> 5,10-Methenyltetrahydrofolate + NADPH (R01220, EC 1.5.1.5). Catalysed by methylenetetrahydrofolate dehydrogenase (NADP+) / methenyltetrahydrofolate cyclohydrolase: MS6_1703.
* 5,10-Methylenetetrahydrofolate => 5-Methyltetrahydrofolate. 5-Methyltetrahydrofolate + NAD+ <=> 5,10-Methylenetetrahydrofolate + NADH + H+ (R07168, EC 1.5.1.54). Catalysed by methylenetetrahydrofolate reductase (NADH): MS6_2402.
* Acetate => Acetyl-CoA. ATP + Acetate + CoA <=> AMP + Diphosphate + Acetyl-CoA (R00235, EC 6.2.1.1). Catalysed by acetyl-CoA synthetase: MS6_0160.

The pathway described above: Carbon fixation pathways in prokaryotes - Vibrio cholerae O1 El Tor MS6
KEGG pathway vcs00720
Class: Metabolism > Energy metabolism

Modules complete in this genome:
* Phosphate acetyltransferase-acetate kinase pathway, acetyl-CoA => acetate (M00579)
